Metabolic pathways - Anopheles albimanus (part 2 of 9)
KEGG pathway aali01100
Organism: Anopheles albimanus (Eukaryotes > Animals > Insects > Diptera)
The steps and any description are KEGG's general ones. This genome's genes are matched to them by orthology.

Pentose phosphate pathway (Pentose phosphate cycle) (module M00004, complete in this genome):
6. D-Ribose 5-phosphate + D-Xylulose 5-phosphate <=> Sedoheptulose 7-phosphate + D-Glyceraldehyde 3-phosphate. Sedoheptulose 7-phosphate + D-Glyceraldehyde 3-phosphate <=> D-Ribose 5-phosphate + D-Xylulose 5-phosphate (R01641, EC 2.2.1.1). Catalysed by transketolase: 118466584.
7. Sedoheptulose 7-phosphate + D-Glyceraldehyde 3-phosphate <=> D-Erythrose 4-phosphate + D-Fructose 6-phosphate (R08575, EC 2.2.1.2). Catalysed by transaldolase: Taldo (118464943).
8. D-Erythrose 4-phosphate + D-Xylulose 5-phosphate <=> D-Fructose 6-phosphate + D-Glyceraldehyde 3-phosphate. D-Fructose 6-phosphate + D-Glyceraldehyde 3-phosphate <=> D-Erythrose 4-phosphate + D-Xylulose 5-phosphate (R01067, EC 2.2.1.1). Catalysed by transketolase: 118466584.
9. D-Fructose 6-phosphate <=> alpha-D-Glucose 6-phosphate. alpha-D-Glucose 6-phosphate <=> D-Fructose 6-phosphate (R13199, EC 5.3.1.9). Catalysed by glucose-6-phosphate isomerase: Pgi (118464431).
10. alpha-D-Glucose 6-phosphate <=> beta-D-Glucose 6-phosphate (R02739, EC 5.1.3.15, 5.3.1.9). Catalysed by glucose-6-phosphate 1-epimerase: 118460659; glucose-6-phosphate isomerase: Pgi.

Glycolysis (Embden-Meyerhof pathway), glucose => pyruvate (module M00001, complete in this genome):
1. alpha-D-Glucose <=> alpha-D-Glucose 6-phosphate. ATP + alpha-D-Glucose <=> ADP + alpha-D-Glucose 6-phosphate (R01786, EC 2.7.1.1). Catalysed by hexokinase: Hex-A (118467672). Alternatively: alpha-D-Glucose + ADP <=> alpha-D-Glucose 6-phosphate + AMP (R09085, EC 2.7.1.147). Catalysed by ADP-dependent glucokinase: 118463130.
2. alpha-D-Glucose 6-phosphate <=> D-Fructose 6-phosphate. Reaction R13199 (Pgi), as in step 9 of module M00004.
3. D-Fructose 6-phosphate <=> D-Fructose 1,6-bisphosphate. ATP + D-Fructose 6-phosphate <=> ADP + D-Fructose 1,6-bisphosphate (R00756, EC 2.7.1.11). Catalysed by 6-phosphofructokinase 1: Pfk (118465302).
4. D-Fructose 1,6-bisphosphate <=> Glycerone phosphate + D-Glyceraldehyde 3-phosphate (R01068, EC 4.1.2.13). Catalysed by fructose-bisphosphate aldolase, class I: Ald1 (118468819).
5. Glycerone phosphate <=> D-Glyceraldehyde 3-phosphate. D-Glyceraldehyde 3-phosphate <=> Glycerone phosphate (R01015, EC 5.3.1.1). Catalysed by triosephosphate isomerase (TIM): Tpi (118457531).
6. D-Glyceraldehyde 3-phosphate <=> 3-Phospho-D-glyceroyl phosphate. D-Glyceraldehyde 3-phosphate + Orthophosphate + NAD+ <=> 3-Phospho-D-glyceroyl phosphate + NADH + H+ (R01061, EC 1.2.1.12). Catalysed by glyceraldehyde 3-phosphate dehydrogenase (phosphorylating): 118457873.
7. 3-Phospho-D-glyceroyl phosphate <=> 3-Phospho-D-glycerate. ATP + 3-Phospho-D-glycerate <=> ADP + 3-Phospho-D-glyceroyl phosphate (R01512, EC 2.7.2.3). Catalysed by phosphoglycerate kinase: Pgk (118461644).
8. 3-Phospho-D-glycerate <=> 2-Phospho-D-glycerate. 2-Phospho-D-glycerate <=> 3-Phospho-D-glycerate (R01518, EC 5.4.2.11). Catalysed by 2,3-bisphosphoglycerate-dependent phosphoglycerate mutase: 118459626, 118468570.
9. 2-Phospho-D-glycerate <=> Phosphoenolpyruvate. 2-Phospho-D-glycerate <=> Phosphoenolpyruvate + H2O (R00658, EC 4.2.1.11). Catalysed by enolase 1/2/3: Eno (118459686).
10. Phosphoenolpyruvate <=> Pyruvate. ATP + Pyruvate <=> ADP + Phosphoenolpyruvate (R00200, EC 2.7.1.40). Catalysed by pyruvate kinase: 118462073.

De novo purine biosynthesis, PRPP + glutamine => IMP (module M00048, complete in this genome):
1. 5-Phospho-alpha-D-ribose 1-diphosphate + L-Glutamine <=> 5-Phosphoribosylamine. 5-Phosphoribosylamine + Diphosphate + L-Glutamate <=> L-Glutamine + 5-Phospho-alpha-D-ribose 1-diphosphate + H2O (R01072, EC 2.4.2.14). Catalysed by amidophosphoribosyltransferase: 118463604.
2. 5-Phosphoribosylamine <=> 5'-Phosphoribosylglycinamide. ATP + 5-Phosphoribosylamine + Glycine <=> ADP + Orthophosphate + 5'-Phosphoribosylglycinamide (R04144, EC 6.3.4.13). Catalysed by phosphoribosylamine--glycine ligase / phosphoribosylglycinamide formyltransferase / phosphoribosylformylglycinamidine cyclo-ligase: Gart (118461291).
3. 5'-Phosphoribosylglycinamide <=> 5'-Phosphoribosyl-N-formylglycinamide. 10-Formyltetrahydrofolate + 5'-Phosphoribosylglycinamide <=> Tetrahydrofolate + 5'-Phosphoribosyl-N-formylglycinamide (R04325, EC 2.1.2.2). Catalysed by phosphoribosylamine--glycine ligase / phosphoribosylglycinamide formyltransferase / phosphoribosylformylglycinamidine cyclo-ligase: Gart.
4. 5'-Phosphoribosyl-N-formylglycinamide <=> 2-(Formamido)-N1-(5'-phosphoribosyl)acetamidine. ATP + 5'-Phosphoribosyl-N-formylglycinamide + L-Glutamine + H2O <=> ADP + Orthophosphate + 2-(Formamido)-N1-(5'-phosphoribosyl)acetamidine + L-Glutamate (R04463, EC 6.3.5.3). Catalysed by phosphoribosylformylglycinamidine synthase: Pfas (118458026).
5. 2-(Formamido)-N1-(5'-phosphoribosyl)acetamidine <=> Aminoimidazole ribotide. ATP + 2-(Formamido)-N1-(5'-phosphoribosyl)acetamidine <=> ADP + Orthophosphate + Aminoimidazole ribotide (R04208, EC 6.3.3.1). Catalysed by phosphoribosylamine--glycine ligase / phosphoribosylglycinamide formyltransferase / phosphoribosylformylglycinamidine cyclo-ligase: Gart.
6. Aminoimidazole ribotide <=> 5-Carboxyamino-1-(5-phospho-D-ribosyl)imidazole. Reaction R07404. No gene is listed for this step.
7. 5-Carboxyamino-1-(5-phospho-D-ribosyl)imidazole <=> 1-(5-Phospho-D-ribosyl)-5-amino-4-imidazolecarboxylate. Reaction R07405. No gene is listed for this step.
  Alternative to steps 6-7: Aminoimidazole ribotide <=> 1-(5-Phospho-D-ribosyl)-5-amino-4-imidazolecarboxylate. 1-(5-Phospho-D-ribosyl)-5-amino-4-imidazolecarboxylate <=> Aminoimidazole ribotide + CO2 (R04209, EC 4.1.1.21). Catalysed by phosphoribosylaminoimidazole carboxylase / phosphoribosylaminoimidazole-succinocarboxamide synthase: Paics (118463640).
8. 1-(5-Phospho-D-ribosyl)-5-amino-4-imidazolecarboxylate <=> 1-(5'-Phosphoribosyl)-5-amino-4-(N-succinocarboxamide)-imidazole. ATP + 1-(5-Phospho-D-ribosyl)-5-amino-4-imidazolecarboxylate + L-Aspartate <=> ADP + Orthophosphate + 1-(5'-Phosphoribosyl)-5-amino-4-(N-succinocarboxamide)-imidazole (R04591, EC 6.3.2.6). Catalysed by phosphoribosylaminoimidazole carboxylase / phosphoribosylaminoimidazole-succinocarboxamide synthase: Paics.
9. 1-(5'-Phosphoribosyl)-5-amino-4-(N-succinocarboxamide)-imidazole <=> 1-(5'-Phosphoribosyl)-5-amino-4-imidazolecarboxamide. 1-(5'-Phosphoribosyl)-5-amino-4-(N-succinocarboxamide)-imidazole <=> Fumarate + 1-(5'-Phosphoribosyl)-5-amino-4-imidazolecarboxamide (R04559, EC 4.3.2.2). Catalysed by adenylosuccinate lyase: Adsl (118457955).
10. 1-(5'-Phosphoribosyl)-5-amino-4-imidazolecarboxamide <=> 1-(5'-Phosphoribosyl)-5-formamido-4-imidazolecarboxamide. 10-Formyltetrahydrofolate + 1-(5'-Phosphoribosyl)-5-amino-4-imidazolecarboxamide <=> Tetrahydrofolate + 1-(5'-Phosphoribosyl)-5-formamido-4-imidazolecarboxamide (R04560, EC 2.1.2.3). Catalysed by phosphoribosylaminoimidazolecarboxamide formyltransferase / IMP cyclohydrolase: 118459621.
11. 1-(5'-Phosphoribosyl)-5-formamido-4-imidazolecarboxamide <=> IMP. IMP + H2O <=> 1-(5'-Phosphoribosyl)-5-formamido-4-imidazolecarboxamide (R01127, EC 3.5.4.10). Catalysed by phosphoribosylaminoimidazolecarboxamide formyltransferase / IMP cyclohydrolase: 118459621.

Leucine degradation, leucine => acetoacetate + acetyl-CoA (module M00036, complete in this genome):
1. L-Leucine <=> 4-Methyl-2-oxopentanoate. L-Leucine + 2-Oxoglutarate <=> 4-Methyl-2-oxopentanoate + L-Glutamate (R01090, EC 2.6.1.42). Catalysed by branched-chain amino acid aminotransferase: Bcat (118466036).
2. 4-Methyl-2-oxopentanoate + Enzyme N6-(lipoyl)lysine => [Dihydrolipoyllysine-residue (2-methylpropanoyl)transferase] S-(3-methylbutanoyl)dihydrolipoyllysine. 4-Methyl-2-oxopentanoate + Thiamin diphosphate <=> 3-Methyl-1-hydroxybutyl-ThPP + CO2 (R07601, EC 1.2.4.4). Catalysed by 2-oxoisovalerate dehydrogenase E1 component subunit alpha: BckdhA (118459180); 2-oxoisovalerate dehydrogenase E1 component subunit beta: BckdhB (118463191). Then: 3-Methyl-1-hydroxybutyl-ThPP + Enzyme N6-(lipoyl)lysine <=> [Dihydrolipoyllysine-residue (2-methylpropanoyl)transferase] S-(3-methylbutanoyl)dihydrolipoyllysine + Thiamin diphosphate (R07602, EC 1.2.4.4). Catalysed by 2-oxoisovalerate dehydrogenase E1 component subunit alpha: BckdhA; 2-oxoisovalerate dehydrogenase E1 component subunit beta: BckdhB.
3. [Dihydrolipoyllysine-residue (2-methylpropanoyl)transferase] S-(3-methylbutanoyl)dihydrolipoyllysine <=> 3-Methylbutanoyl-CoA + Enzyme N6-(dihydrolipoyl)lysine. 3-Methylbutanoyl-CoA + Enzyme N6-(dihydrolipoyl)lysine <=> CoA + [Dihydrolipoyllysine-residue (2-methylpropanoyl)transferase] S-(3-methylbutanoyl)dihydrolipoyllysine (R04097, EC 2.3.1.168). Catalysed by 2-oxoisovalerate dehydrogenase E2 component (dihydrolipoyl transacylase): Dbct (118465364).
4. Enzyme N6-(dihydrolipoyl)lysine <=> Enzyme N6-(lipoyl)lysine. Reaction R07618 (118467027), as in step 6 of module M00009.
5. From the product of step 3: 3-Methylbutanoyl-CoA <=> 3-Methylcrotonyl-CoA. 3-Methylbutanoyl-CoA + FAD <=> 3-Methylcrotonyl-CoA + FADH2 (R04095, EC 1.3.8.4, 1.3.8.7). Catalysed by acyl-CoA dehydrogenase: Mcad; isovaleryl-CoA dehydrogenase: 118463546.
6. 3-Methylcrotonyl-CoA <=> 3-Methylglutaconyl-CoA. ATP + 3-Methylcrotonyl-CoA + HCO3- <=> ADP + Orthophosphate + 3-Methylglutaconyl-CoA (R04138, EC 6.4.1.4). Catalysed by 3-methylcrotonyl-CoA carboxylase alpha subunit: Mccc1 (118461242); 3-methylcrotonyl-CoA carboxylase beta subunit: Mccc2 (118457025).
7. 3-Methylglutaconyl-CoA <=> (S)-3-Hydroxy-3-methylglutaryl-CoA. (S)-3-Hydroxy-3-methylglutaryl-CoA <=> 3-Methylglutaconyl-CoA + H2O (R02085, EC 4.2.1.18). Catalysed by methylglutaconyl-CoA hydratase: 118466953.
8. (S)-3-Hydroxy-3-methylglutaryl-CoA <=> Acetoacetate. (S)-3-Hydroxy-3-methylglutaryl-CoA <=> Acetyl-CoA + Acetoacetate (R01360, EC 4.1.3.4). Catalysed by hydroxymethylglutaryl-CoA lyase: 118457669.

Gluconeogenesis, oxaloacetate => fructose-6P (module M00003, complete in this genome):
1. Oxaloacetate <=> Phosphoenolpyruvate. GTP + Oxaloacetate <=> GDP + Phosphoenolpyruvate + CO2 (R00431, EC 4.1.1.32). Catalysed by phosphoenolpyruvate carboxykinase (GTP): Pepck1 (118457840). Alternatively: ITP + Oxaloacetate <=> IDP + Phosphoenolpyruvate + CO2 (R00726, EC 4.1.1.32). Catalysed by phosphoenolpyruvate carboxykinase (GTP): Pepck1.
2. Phosphoenolpyruvate <=> 2-Phospho-D-glycerate. Reaction R00658 (Eno), as in step 9 of module M00001.
3. 2-Phospho-D-glycerate <=> 3-Phospho-D-glycerate. Reaction R01518 (118459626, 118468570), as in step 8 of module M00001.
4. 3-Phospho-D-glycerate <=> 3-Phospho-D-glyceroyl phosphate. Reaction R01512 (Pgk), as in step 7 of module M00001.
5. 3-Phospho-D-glyceroyl phosphate <=> D-Glyceraldehyde 3-phosphate. Reaction R01061 (118457873), as in step 6 of module M00001.
6. D-Glyceraldehyde 3-phosphate <=> Glycerone phosphate. Reaction R01015 (Tpi), as in step 5 of module M00001.
7. Glycerone phosphate + D-Glyceraldehyde 3-phosphate <=> D-Fructose 1,6-bisphosphate. Reaction R01068 (Ald1), as in step 4 of module M00001.
8. D-Fructose 1,6-bisphosphate <=> D-Fructose 6-phosphate. D-Fructose 1,6-bisphosphate + H2O <=> D-Fructose 6-phosphate + Orthophosphate (R00762, EC 3.1.3.11). Catalysed by fructose-1,6-bisphosphatase I: fbp (118460975).

Adenine ribonucleotide degradation, AMP => Urate (module M00958, complete in this genome):
1. AMP <=> IMP. AMP + H2O <=> IMP + Ammonia (R00181, EC 3.5.4.6). Catalysed by AMP deaminase: 118466351.
2. IMP <=> Inosine. IMP + H2O <=> Inosine + Orthophosphate (R01126, EC 3.1.3.5). Catalysed by 5'-nucleotidase: 118462974, Nt5b (118462976); 5'-nucleotidase: 118456278.
3. From the substrate of step 1: AMP <=> Adenosine. AMP + H2O <=> Adenosine + Orthophosphate (R00183, EC 3.1.3.5). Catalysed by 5'-nucleotidase: 118462974, Nt5b; 5'-nucleotidase: 118456278.
4. Adenosine <=> Inosine. Adenosine + H2O <=> Inosine + Ammonia (R01560, EC 3.5.4.4). Catalysed by adenosine deaminase CECR1: 118462583, 118465284, 118465359.
5. Inosine <=> Hypoxanthine. Inosine + Orthophosphate <=> Hypoxanthine + alpha-D-Ribose 1-phosphate (R01863, EC 2.4.2.1). Catalysed by purine-nucleoside phosphorylase: 118466093.
6. Hypoxanthine <=> Xanthine. Hypoxanthine + NAD+ + H2O <=> Xanthine + NADH + H+ (R01768, EC 1.17.1.4). Catalysed by xanthine dehydrogenase/oxidase: ry (118456887), 118463932, 118464275, 118464535, 118465599, 118465600, 118465601. Alternatively: Hypoxanthine + Oxygen + H2O <=> Xanthine + Hydrogen peroxide (R01769, EC 1.17.3.2). Catalysed by xanthine dehydrogenase/oxidase: ry, 118463932, 118464275, 118464535, 118465599, 118465600, 118465601.
7. Xanthine <=> Urate. Xanthine + NAD+ + H2O <=> Urate + NADH + H+ (R02103, EC 1.17.1.4). Catalysed by xanthine dehydrogenase/oxidase: ry, 118463932, 118464275, 118464535, 118465599, 118465600, 118465601. Alternatively: Xanthine + H2O + Oxygen <=> Urate + Hydrogen peroxide (R02107, EC 1.17.3.2). Catalysed by xanthine dehydrogenase/oxidase: ry, 118463932, 118464275, 118464535, 118465599, 118465600, 118465601.

Deoxyribonucleotide biosynthesis, ADP/GDP/CDP/UDP => dATP/dGTP/dCTP/dUTP (module M00053, complete in this genome):
1. ADP <=> dADP. dADP + Thioredoxin disulfide + H2O <=> Thioredoxin + ADP (R02017, EC 1.17.4.1). Catalysed by ribonucleoside-diphosphate reductase subunit M1: RnrL (118457976); ribonucleoside-diphosphate reductase subunit M2: RnrS (118464878).
2. dADP <=> dATP. ATP + dADP <=> ADP + dATP (R01137, EC 2.7.4.6). Catalysed by nucleoside-diphosphate kinase: 118463467, awd (118466133).
3. New starting compound: GDP <=> dGDP. dGDP + Thioredoxin disulfide + H2O <=> GDP + Thioredoxin (R02019, EC 1.17.4.1). Catalysed by ribonucleoside-diphosphate reductase subunit M1: RnrL; ribonucleoside-diphosphate reductase subunit M2: RnrS.
4. dGDP <=> dGTP. ATP + dGDP <=> ADP + dGTP (R01857, EC 2.7.4.6). Catalysed by nucleoside-diphosphate kinase: 118463467, awd.
5. New starting compound: CDP <=> dCDP. dCDP + Thioredoxin disulfide + H2O <=> Thioredoxin + CDP (R02024, EC 1.17.4.1). Catalysed by ribonucleoside-diphosphate reductase subunit M1: RnrL; ribonucleoside-diphosphate reductase subunit M2: RnrS.
6. dCDP <=> dCTP. ATP + dCDP <=> ADP + dCTP (R02326, EC 2.7.4.6). Catalysed by nucleoside-diphosphate kinase: 118463467, awd.
7. New starting compound: UDP <=> dUDP. dUDP + Thioredoxin disulfide + H2O <=> Thioredoxin + UDP (R02018, EC 1.17.4.1). Catalysed by ribonucleoside-diphosphate reductase subunit M1: RnrL; ribonucleoside-diphosphate reductase subunit M2: RnrS.
8. dUDP <=> dUTP. ATP + dUDP <=> ADP + dUTP (R02331, EC 2.7.4.6). Catalysed by nucleoside-diphosphate kinase: 118463467, awd.

Glucuronate pathway (uronate pathway) (module M00014, complete in this genome):
1. UDP-glucose <=> UDP-glucuronate. UDP-glucose + H2O + 2 NAD+ <=> UDP-glucuronate + 2 NADH + 2 H+ (R00286, EC 1.1.1.22). Catalysed by UDPglucose 6-dehydrogenase: sgl (118466422).
2. UDP-glucuronate <=> beta-D-Glucuronoside. UDP-glucuronate + ROH <=> UDP + beta-D-Glucuronoside (R01383, EC 2.4.1.17). Catalysed by glucuronosyltransferase: 118456745, 118456891, 118456892, 118457269, 118458804, 118462052, 118463140, 118463234, 118463542, 118464294, 118466655, 118466656, 118466713, 118467702, 118467703, 118468719.
3. beta-D-Glucuronoside <=> D-Glucuronate. H2O + beta-D-Glucuronoside <=> D-Glucuronate + Alcohol (R01478, EC 3.2.1.31). Catalysed by beta-glucuronidase: 118466899.
4. D-Glucuronate <=> L-Gulonate. L-Gulonate + NADP+ <=> D-Glucuronate + NADPH + H+ (R01481, EC 1.1.1.2). Catalysed by alcohol dehydrogenase (NADP+): 118457823.
5. L-Gulonate <=> 3-Dehydro-L-gulonate. L-Gulonate + NAD+ <=> 3-Dehydro-L-gulonate + NADH + H+ (R02640, EC 1.1.1.45). Catalysed by L-gulonate 3-dehydrogenase: Had1 (118466302).
6. 3-Dehydro-L-gulonate <=> L-Xylulose. Reaction R01905. No gene is listed for this step.
7. L-Xylulose <=> Xylitol. Xylitol + NADP+ <=> L-Xylulose + NADPH + H+ (R01904, EC 1.1.1.10). Catalysed by L-xylulose reductase: 118456462.
8. Xylitol <=> D-Xylulose. Xylitol + NAD+ <=> D-Xylulose + NADH + H+ (R01896, EC 1.1.1.14). Catalysed by L-iditol 2-dehydrogenase: 118461992, 118461993, 118461994.
9. D-Xylulose <=> D-Xylulose 5-phosphate. ATP + D-Xylulose <=> ADP + D-Xylulose 5-phosphate (R01639, EC 2.7.1.17). Catalysed by xylulokinase: 118463047.

beta-Oxidation, peroxisome, VLCFA (module M00861, complete in this genome):
1. (6Z,9Z,12Z,15Z,18Z,21Z)-Tetracosahexaenoyl-CoA => (2E,6Z,9Z,12Z,15Z,18Z,21Z)-Tetracosaheptaenoyl-CoA. (6Z,9Z,12Z,15Z,18Z,21Z)-Tetracosahexaenoyl-CoA + Oxygen <=> (2E,6Z,9Z,12Z,15Z,18Z,21Z)-Tetracosaheptaenoyl-CoA + Hydrogen peroxide (R07934, EC 1.3.3.6). Catalysed by acyl-CoA oxidase: Acox3, 118461730, 118463945, 118463946, 118467667.
2. (2E,6Z,9Z,12Z,15Z,18Z,21Z)-Tetracosaheptaenoyl-CoA => (3R,6Z,9Z,12Z,15Z,18Z,21Z)-3-Hydroxytetracosahexaenoyl-CoA. (3R,6Z,9Z,12Z,15Z,18Z,21Z)-3-Hydroxytetracosahexaenoyl-CoA <=> (2E,6Z,9Z,12Z,15Z,18Z,21Z)-Tetracosaheptaenoyl-CoA + H2O (R07935, EC 4.2.1.119). Catalysed by (3R)-3-hydroxyacyl-CoA dehydrogenase / 3a,7a,12a-trihydroxy-5b-cholest-24-enoyl-CoA hydratase / enoyl-CoA hydratase 2: 118461846.
3. (3R,6Z,9Z,12Z,15Z,18Z,21Z)-3-Hydroxytetracosahexaenoyl-CoA => (6Z,9Z,12Z,15Z,18Z,21Z)-3-Oxotetracosahexaenoyl-CoA. (3R,6Z,9Z,12Z,15Z,18Z,21Z)-3-Hydroxytetracosahexaenoyl-CoA + NAD+ <=> (6Z,9Z,12Z,15Z,18Z,21Z)-3-Oxotetracosahexaenoyl-CoA + NADH + H+ (R07936, EC 1.1.1.-). Catalysed by (3R)-3-hydroxyacyl-CoA dehydrogenase / 3a,7a,12a-trihydroxy-5b-cholest-24-enoyl-CoA hydratase / enoyl-CoA hydratase 2: 118461846.
4. (6Z,9Z,12Z,15Z,18Z,21Z)-3-Oxotetracosahexaenoyl-CoA => (4Z,7Z,10Z,13Z,16Z,19Z)-Docosahexaenoyl-CoA. (4Z,7Z,10Z,13Z,16Z,19Z)-Docosahexaenoyl-CoA + Acetyl-CoA <=> CoA + (6Z,9Z,12Z,15Z,18Z,21Z)-3-Oxotetracosahexaenoyl-CoA (R07937, EC 2.3.1.176). Catalysed by sterol carrier protein 2: ScpX (118456890).
5. New starting compound: (6Z,9Z,12Z,15Z,18Z)-Tetracosapentaenoyl-CoA => (2E,6Z,9Z,12Z,15Z,18Z)-Tetracosahexaenoyl-CoA. (6Z,9Z,12Z,15Z,18Z)-Tetracosapentaenoyl-CoA + Oxygen <=> (2E,6Z,9Z,12Z,15Z,18Z)-Tetracosahexaenoyl-CoA + Hydrogen peroxide (R07950, EC 1.3.3.6). Catalysed by acyl-CoA oxidase: Acox3, 118461730, 118463945, 118463946, 118467667.
6. (2E,6Z,9Z,12Z,15Z,18Z)-Tetracosahexaenoyl-CoA => (3R,6Z,9Z,12Z,15Z,18Z)-3-Hydroxytetracosapentaenoyl-CoA. (3R,6Z,9Z,12Z,15Z,18Z)-3-Hydroxytetracosapentaenoyl-CoA <=> (2E,6Z,9Z,12Z,15Z,18Z)-Tetracosahexaenoyl-CoA + H2O (R07951, EC 4.2.1.119). Catalysed by (3R)-3-hydroxyacyl-CoA dehydrogenase / 3a,7a,12a-trihydroxy-5b-cholest-24-enoyl-CoA hydratase / enoyl-CoA hydratase 2: 118461846.
7. (3R,6Z,9Z,12Z,15Z,18Z)-3-Hydroxytetracosapentaenoyl-CoA => (6Z,9Z,12Z,15Z,18Z)-3-Oxotetracosapentaenoyl-CoA. (3R,6Z,9Z,12Z,15Z,18Z)-3-Hydroxytetracosapentaenoyl-CoA + NAD+ <=> (6Z,9Z,12Z,15Z,18Z)-3-Oxotetracosapentaenoyl-CoA + NADH + H+ (R07952, EC 1.1.1.-). Catalysed by (3R)-3-hydroxyacyl-CoA dehydrogenase / 3a,7a,12a-trihydroxy-5b-cholest-24-enoyl-CoA hydratase / enoyl-CoA hydratase 2: 118461846.
8. (6Z,9Z,12Z,15Z,18Z)-3-Oxotetracosapentaenoyl-CoA => (4Z,7Z,10Z,13Z,16Z)-Docosapentaenoyl-CoA. (4Z,7Z,10Z,13Z,16Z)-Docosapentaenoyl-CoA + Acetyl-CoA <=> CoA + (6Z,9Z,12Z,15Z,18Z)-3-Oxotetracosapentaenoyl-CoA (R07953, EC 2.3.1.176). Catalysed by sterol carrier protein 2: ScpX.

Heme biosynthesis, animals and fungi, glycine => heme (module M00868, complete in this genome):
1. Glycine <=> 5-Aminolevulinate. Succinyl-CoA + Glycine <=> 5-Aminolevulinate + CoA + CO2 (R00830, EC 2.3.1.37). Catalysed by 5-aminolevulinate synthase: Alas (118461796).
2. 5-Aminolevulinate <=> Porphobilinogen. 2 5-Aminolevulinate <=> Porphobilinogen + 2 H2O (R00036, EC 4.2.1.24). Catalysed by porphobilinogen synthase: 118464501.
3. Porphobilinogen <=> Hydroxymethylbilane. 4 Porphobilinogen + H2O <=> Hydroxymethylbilane + 4 Ammonia (R00084, EC 2.5.1.61). Catalysed by hydroxymethylbilane synthase: l(3)02640 (118465989).
4. Hydroxymethylbilane <=> Uroporphyrinogen III. Hydroxymethylbilane <=> Uroporphyrinogen III + H2O (R03165, EC 4.2.1.75). Catalysed by uroporphyrinogen-III synthase: 118457239.
5. Uroporphyrinogen III <=> Coproporphyrinogen III. Uroporphyrinogen III <=> Coproporphyrinogen III + 4 CO2 (R03197, EC 4.1.1.37). Catalysed by uroporphyrinogen decarboxylase: Urod (118462740).
6. Coproporphyrinogen III <=> Protoporphyrinogen IX. Coproporphyrinogen III + Oxygen <=> Protoporphyrinogen IX + 2 CO2 + 2 H2O (R03220, EC 1.3.3.3). Catalysed by coproporphyrinogen III oxidase: Coprox (118464670).
7. Protoporphyrinogen IX <=> Protoporphyrin. Protoporphyrinogen IX + 3 Oxygen <=> Protoporphyrin + 3 Hydrogen peroxide (R03222, EC 1.3.3.4). Catalysed by protoporphyrinogen/coproporphyrinogen III oxidase: Ppox (118468647).
8. Protoporphyrin <=> Heme. Protoporphyrin + Fe2+ <=> Heme + 2 H+ (R00310, EC 4.98.1.1). Catalysed by protoporphyrin/coproporphyrin ferrochelatase: FeCH (118459956).

Ubiquinone biosynthesis, eukaryotes, 4-hydroxybenzoate + polyprenyl-PP => ubiquinone (module M00128, complete in this genome):
1. 4-Hydroxybenzoate + all-trans-Polyprenyl diphosphate <=> 4-Hydroxy-3-polyprenylbenzoate. all-trans-Polyprenyl diphosphate + 4-Hydroxybenzoate <=> 4-Hydroxy-3-polyprenylbenzoate + Diphosphate (R05000, EC 2.5.1.39). Catalysed by 4-hydroxybenzoate polyprenyltransferase: Coq2 (118461459).
2. 4-Hydroxy-3-polyprenylbenzoate <=> 3,4-Dihydroxy-5-polyprenylbenzoate. 4-Hydroxy-3-polyprenylbenzoate + 2 Reduced [2Fe-2S] ferredoxin + Oxygen + 2 H+ <=> 3,4-Dihydroxy-5-polyprenylbenzoate + 2 Oxidized [2Fe-2S] ferredoxin + H2O (R08770, EC 1.14.15.45). Catalysed by 4-hydroxy-3-polyprenylbenzoate 5-hydroxylase / 2-methoxy-6-polyprenylphenol 4-hydroxylase: Coq6 (118456769).
3. 3,4-Dihydroxy-5-polyprenylbenzoate <=> 3-Methoxy-4-hydroxy-5-polyprenylbenzoate. 3,4-Dihydroxy-5-polyprenylbenzoate + S-Adenosyl-L-methionine <=> 3-Methoxy-4-hydroxy-5-polyprenylbenzoate + S-Adenosyl-L-homocysteine (R08771, EC 2.1.1.114). Catalysed by polyprenyldihydroxybenzoate methyltransferase / 3-demethylubiquinol 3-O-methyltransferase: 118463113, Coq3 (118463621).
4. 3-Methoxy-4-hydroxy-5-polyprenylbenzoate <=> 2-Polyprenyl-6-methoxyphenol. 3-Methoxy-4-hydroxy-5-polyprenylbenzoate <=> 2-Polyprenyl-6-methoxyphenol + CO2 (R08772, EC 4.1.1.130). Catalysed by 4-hydroxy-3-methoxy-5-polyprenylbenzoate decarboxylase: Coq4 (118463426).
5. 2-Polyprenyl-6-methoxyphenol <=> 2-Methoxy-6-all-trans-polyprenyl-1,4-benzoquinol. 2-Polyprenyl-6-methoxyphenol + 2 Reduced [2Fe-2S] ferredoxin + Oxygen + 2 H+ <=> 2-Methoxy-6-all-trans-polyprenyl-1,4-benzoquinol + 2 Oxidized [2Fe-2S] ferredoxin + H2O (R13426, EC 1.14.15.46). Catalysed by 4-hydroxy-3-polyprenylbenzoate 5-hydroxylase / 2-methoxy-6-polyprenylphenol 4-hydroxylase: Coq6.
6. 2-Methoxy-6-all-trans-polyprenyl-1,4-benzoquinol <=> 5-Methoxy-2-methyl-3-(all-trans-polyprenyl)benzene-1,4-diol. S-Adenosyl-L-methionine + 2-Methoxy-6-all-trans-polyprenyl-1,4-benzoquinol <=> S-Adenosyl-L-homocysteine + 5-Methoxy-2-methyl-3-(all-trans-polyprenyl)benzene-1,4-diol (R09737, EC 2.1.1.201). Catalysed by 2-methoxy-6-polyprenyl-1,4-benzoquinol methylase: Coq5 (118466567).
7. 5-Methoxy-2-methyl-3-(all-trans-polyprenyl)benzene-1,4-diol => 2-Polyprenyl-3-methyl-6-methoxy-1,4-benzoquinone. Reaction R13456. No gene is listed for this step.
8. 2-Polyprenyl-3-methyl-6-methoxy-1,4-benzoquinone <=> 2-Polyprenyl-3-methyl-5-hydroxy-6-methoxy-1,4-benzoquinone. 2-Polyprenyl-3-methyl-6-methoxy-1,4-benzoquinone + NADH + Oxygen <=> 2-Polyprenyl-3-methyl-5-hydroxy-6-methoxy-1,4-benzoquinone + NAD+ + H2O (R13408, EC 1.14.13.253). Catalysed by 3-demethoxyubiquinone 3-hydroxylase (NADH): Coq7 (118458227).
9. 2-Polyprenyl-3-methyl-5-hydroxy-6-methoxy-1,4-benzoquinone <=> Ubiquinone. 2-Polyprenyl-3-methyl-5-hydroxy-6-methoxy-1,4-benzoquinone + S-Adenosyl-L-methionine <=> Ubiquinone + S-Adenosyl-L-homocysteine (R08781, EC 2.1.1.64). Catalysed by polyprenyldihydroxybenzoate methyltransferase / 3-demethylubiquinol 3-O-methyltransferase: 118463113, Coq3.

Malonate semialdehyde pathway, propanoyl-CoA => acetyl-CoA (module M00013, complete in this genome):
1. Propanoyl-CoA <=> Propenoyl-CoA. Electron-transferring flavoprotein + Propanoyl-CoA <=> Reduced electron-transferring flavoprotein + Propenoyl-CoA (R04432, EC 1.3.8.1). Catalysed by butyryl-CoA dehydrogenase: Arc42, 118460611. Alternatively: Propanoyl-CoA + Oxygen <=> Propenoyl-CoA + Hydrogen peroxide (R12356, EC 1.3.3.6). Catalysed by acyl-CoA oxidase: Acox3, 118461730, 118463945, 118463946, 118467667.
2. Propenoyl-CoA <=> 3-Hydroxypropionyl-CoA. 3-Hydroxypropionyl-CoA <=> Propenoyl-CoA + H2O (R03045, EC 4.2.1.17). Catalysed by enoyl-CoA hydratase: Echs1; enoyl-CoA hydratase / long-chain 3-hydroxyacyl-CoA dehydrogenase: Mtpalpha.
3. 3-Hydroxypropionyl-CoA <=> 3-Hydroxypropanoate. 3-Hydroxypropanoate + CoA <=> 3-Hydroxypropionyl-CoA + H2O (R03158, EC 3.1.2.4). Catalysed by 3-hydroxyisobutyryl-CoA hydrolase: Hibch (118462036).
4. 3-Hydroxypropanoate <=> 3-Oxopropanoate. 3-Hydroxypropanoate + NAD+ <=> 3-Oxopropanoate + NADH + H+ (R01608, EC 1.1.1.59). Catalysed by 3-hydroxyisobutyrate/3-hydroxypropionate dehydrogenase: 118464472.
5. 3-Oxopropanoate <=> Acetyl-CoA. 3-Oxopropanoate + CoA + NAD+ <=> Acetyl-CoA + CO2 + NADH + H+ (R00705, EC 1.2.1.18, 1.2.1.27). Catalysed by malonate-semialdehyde dehydrogenase (acetylating) / methylmalonate-semialdehyde dehydrogenase: 118460648. Alternatively: 3-Oxopropanoate + CoA + NADP+ <=> Acetyl-CoA + CO2 + NADPH + H+ (R00706, EC 1.2.1.18). Catalysed by malonate-semialdehyde dehydrogenase (acetylating) / methylmalonate-semialdehyde dehydrogenase: 118460648.

C5 isoprenoid biosynthesis, mevalonate pathway (module M00095, complete in this genome):
1. Acetyl-CoA <=> Acetoacetyl-CoA. Reaction R00238 (Acat2, Acat1, yip2, Mtpbeta), as in step 28 of module M00087.
2. Acetoacetyl-CoA + Acetyl-CoA <=> (S)-3-Hydroxy-3-methylglutaryl-CoA. (S)-3-Hydroxy-3-methylglutaryl-CoA + CoA <=> Acetyl-CoA + H2O + Acetoacetyl-CoA (R01978, EC 2.3.3.10). Catalysed by hydroxymethylglutaryl-CoA synthase: 118466449.
3. (S)-3-Hydroxy-3-methylglutaryl-CoA <=> (R)-Mevalonate. (R)-Mevalonate + CoA + 2 NADP+ <=> (S)-3-Hydroxy-3-methylglutaryl-CoA + 2 NADPH + 2 H+ (R02082, EC 1.1.1.34). Catalysed by hydroxymethylglutaryl-CoA reductase (NADPH): Hmgcr (118460664).
4. (R)-Mevalonate <=> (R)-5-Phosphomevalonate. ATP + (R)-Mevalonate <=> ADP + (R)-5-Phosphomevalonate (R02245, EC 2.7.1.36). Catalysed by mevalonate kinase: 118459030.
5. (R)-5-Phosphomevalonate <=> (R)-5-Diphosphomevalonate. ATP + (R)-5-Phosphomevalonate <=> ADP + (R)-5-Diphosphomevalonate (R03245, EC 2.7.4.2). Catalysed by phosphomevalonate kinase: 118465697.
6. (R)-5-Diphosphomevalonate <=> Isopentenyl diphosphate. ATP + (R)-5-Diphosphomevalonate <=> ADP + Orthophosphate + Isopentenyl diphosphate + CO2 (R01121, EC 4.1.1.33). Catalysed by diphosphomevalonate decarboxylase: Mvd (118456712).
7. Isopentenyl diphosphate <=> Dimethylallyl diphosphate (R01123, EC 5.3.3.2). Catalysed by isopentenyl-diphosphate Delta-isomerase: Idi (118459016).

Purine degradation, xanthine => urea (module M00546, complete in this genome):
1. Xanthine <=> Urate. Reaction R02103 (ry, 118463932, 118464275, 118464535, 118465599, 118465600, 118465601), as in step 7 of module M00958. Alternatively: Reaction R02107 (ry, 118463932, 118464275, 118464535, 118465599, 118465600, 118465601), as in step 7 of module M00958.
2. Urate <=> 5-Hydroxyisourate. Urate + Oxygen + H2O <=> 5-Hydroxyisourate + Hydrogen peroxide (R02106, EC 1.7.3.3). Catalysed by urate oxidase: Uro (118458177).
3. 5-Hydroxyisourate <=> 5-Hydroxy-2-oxo-4-ureido-2,5-dihydro-1H-imidazole-5-carboxylate. 5-Hydroxyisourate + H2O <=> 5-Hydroxy-2-oxo-4-ureido-2,5-dihydro-1H-imidazole-5-carboxylate (R06601, EC 3.5.2.17). Catalysed by 5-hydroxyisourate hydrolase: 118462637.
4. 5-Hydroxy-2-oxo-4-ureido-2,5-dihydro-1H-imidazole-5-carboxylate <=> (S)-Allantoin. 5-Hydroxy-2-oxo-4-ureido-2,5-dihydro-1H-imidazole-5-carboxylate <=> (S)-Allantoin + CO2 (R06604, EC 4.1.1.97). Catalysed by 2-oxo-4-hydroxy-4-carboxy-5-ureidoimidazoline decarboxylase: 118456227.
5. (S)-Allantoin <=> Allantoate. (S)-Allantoin + H2O <=> Allantoate (R02425, EC 3.5.2.5). Catalysed by allantoinase: 118458386.
6. Allantoate <=> Urea. Allantoate + H2O <=> (S)-Ureidoglycolate + Urea (R02422, EC 3.5.3.4). Catalysed by allantoicase: 118461464.

Juvenile hormone biosynthesis, insects, farnesyl-PP => juvenile hormone III (module M01047, complete in this genome):
1. trans,trans-Farnesyl diphosphate <=> (2E,6E)-Farnesol. trans,trans-Farnesyl diphosphate + 2 H2O <=> (2E,6E)-Farnesol + 2 Orthophosphate (R08144, EC 3.1.3.-). Catalysed by farnesyl diphosphate phosphatase: 118462636, 118464971, 118466988.
2. (2E,6E)-Farnesol <=> 2-trans,6-trans-Farnesal. (2E,6E)-Farnesol + NADP+ <=> 2-trans,6-trans-Farnesal + NADPH + H+ (R03264, EC 1.1.1.216). Catalysed by NADP+-dependent farnesol dehydrogenase: 118464481, 118464860, 118464861, 118464862, 118467874, 118467875.
3. 2-trans,6-trans-Farnesal <=> Farnesoic acid. 2-trans,6-trans-Farnesal + NAD+ + H2O <=> Farnesoic acid + NADH + H+ (R08146, EC 1.2.1.3). Catalysed by aldehyde dehydrogenase (NAD+): Aldh (118456428), 118457811, 118458539.
4. Farnesoic acid <=> Methyl farnesoate. Farnesoic acid + S-Adenosyl-L-methionine <=> Methyl farnesoate + S-Adenosyl-L-homocysteine (R08147, EC 2.1.1.325). Catalysed by juvenile hormone-III synthase: jhamt (118465745).
5. Methyl farnesoate <=> Juvenile hormone III. Methyl farnesoate + [Reduced NADPH---hemoprotein reductase] + Oxygen <=> Juvenile hormone III + [Oxidized NADPH---hemoprotein reductase] + H2O (R08148, EC 1.14.14.127). Catalysed by methyl farnesoate epoxidase / farnesoate epoxidase: 118466508.
6. From the product of step 3: Farnesoic acid <=> Juvenile hormone III acid. Farnesoic acid + [Reduced NADPH---hemoprotein reductase] + Oxygen <=> Juvenile hormone III acid + [Oxidized NADPH---hemoprotein reductase] + H2O (R10925, EC 1.14.14.128). Catalysed by methyl farnesoate epoxidase / farnesoate epoxidase: 118466508.
7. Juvenile hormone III acid <=> Juvenile hormone III. Juvenile hormone III acid + S-Adenosyl-L-methionine <=> Juvenile hormone III + S-Adenosyl-L-homocysteine (R08151, EC 2.1.1.325). Catalysed by juvenile hormone-III synthase: jhamt.

Pyrimidine degradation, uracil => beta-alanine, thymine => 3-aminoisobutanoate (module M00046, complete in this genome):
1. Uracil <=> 5,6-Dihydrouracil. 5,6-Dihydrouracil + NADP+ <=> Uracil + NADPH + H+ (R00978, EC 1.3.1.2). Catalysed by dihydropyrimidine dehydrogenase (NADP+): su(r) (118466062).
2. 5,6-Dihydrouracil <=> 3-Ureidopropionate. 5,6-Dihydrouracil + H2O <=> 3-Ureidopropionate (R02269, EC 3.5.2.2). Catalysed by dihydropyrimidinase: CRMP (118457357).
3. 3-Ureidopropionate <=> beta-Alanine. 3-Ureidopropionate + H2O <=> beta-Alanine + CO2 + Ammonia (R00905, EC 3.5.1.6). Catalysed by beta-ureidopropionase: 118461246.
4. New starting compound: Thymine <=> (R)-5,6-Dihydrothymine. (R)-5,6-Dihydrothymine + NADP+ <=> Thymine + NADPH + H+ (R01415, EC 1.3.1.2). Catalysed by dihydropyrimidine dehydrogenase (NADP+): su(r).
5. (R)-5,6-Dihydrothymine <=> (R)-3-Ureidoisobutyrate. (R)-5,6-Dihydrothymine + H2O <=> (R)-3-Ureidoisobutyrate (R03055, EC 3.5.2.2). Catalysed by dihydropyrimidinase: CRMP.
